Pathway: Fructose and mannose metabolism - Chlamydia psittaci GR9
KEGG pathway cpsg00051
Organism: Chlamydia psittaci GR9 (Prokaryotes > Bacteria > Chlamydiota > Chlamydia)
Projected from a reference pathway through KEGG orthologs, so not all of it need apply to this organism.
Class: Metabolism > Carbohydrate metabolism

Reactions
D-Mannose 6-phosphate <=> D-Mannose 1-phosphate (R01818, EC 5.4.2.8). Catalysed by phosphomannomutase: B598_0376.
D-Fructose 6-phosphate => D-Fructose 1,6-bisphosphate. ATP + D-Fructose 6-phosphate <=> ADP + D-Fructose 1,6-bisphosphate (R00756, EC 2.7.1.11). Catalysed by 6-phosphofructokinase 1: B598_0650.
D-Fructose 6-phosphate <=> D-Fructose 1,6-bisphosphate. Diphosphate + D-Fructose 6-phosphate <=> Orthophosphate + D-Fructose 1,6-bisphosphate (R00764, EC 2.7.1.90). Catalysed by diphosphate-dependent phosphofructokinase: B598_0652.
D-Fructose 1,6-bisphosphate <=> D-Glyceraldehyde 3-phosphate. D-Fructose 1,6-bisphosphate <=> Glycerone phosphate + D-Glyceraldehyde 3-phosphate (R01068, EC 4.1.2.13). Catalysed by fructose-bisphosphate aldolase, class I: B598_0546.
D-Glyceraldehyde 3-phosphate <=> Glycerone phosphate (R01015, EC 5.3.1.1). Catalysed by triosephosphate isomerase (TIM): tpiA (B598_0343).
D-Fructose 1-phosphate <=> Glycerone phosphate + D-Glyceraldehyde (R02568, EC 4.1.2.13). Catalysed by fructose-bisphosphate aldolase, class I: B598_0546.
